L-asparagine degradation I in an organism or community that the file does not name
Subsystem of GCA_014131695.1 (dienerlab/2026_strain_course), a genome-scale metabolic model of an organism or community that the file does not name. It holds 4 reactions and 1 gene.

1. L-Glutamine amidohydrolase, EC 3.5.1.38, 3.5.1.2
   H2O + L-Glutamine → NH3 + L-Glutamate  (cytosol)
   Genes: CP036346_1_1797

2. L-Asparagine amidohydrolase, EC 3.5.1.38, 3.5.1.2
   H2O + L-Asparagine → NH3 + L-Aspartate  (cytosol)
   Genes: CP036346_1_1797

3. L-Aspartate ammonia-lyase, EC 3.5.1.38, 3.5.1.2
   L-Aspartate → NH3 + Fumarate  (cytosol)
   Genes: CP036346_1_1797

4. D-Glutamine amidohydrolase, EC 3.5.1.38, 3.5.1.2
   H2O + D-Glutamine → NH3 + D-Glutamate  (cytosol)
   Genes: CP036346_1_1797